KBase model GCF_001457455.1: Oxidative Phosphorylation
Organism: Corynebacterium diphtheriae
11 reactions and 18 genes.
The model file names no subsystems; reactions are grouped by the subsystem or pathway that their identifiers have in BiGG, VMH, KEGG or MetaCyc, so a group may be only a fragment of its pathway.

- 2 H+ [cytosol] + H2 [cytosol] + Ubiquinone-8 [cytosol] → 2 H+ [extracellular space] + Ubiquinol-8 [cytosol]. hydrogenase (ubiquinone-8: 2 protons) (EC 1.18.99.1), encoded by (AT687_RS02950 and AT687_RS02955) or (cybH [AT687_RS02960] and AT687_RS09260).
- FADH2 + Ubiquinone-8 → FAD + H+ + Ubiquinol-8 in the cytosol. succinate dehyrdogenase, encoded by AT687_RS01420 and AT687_RS01425.
- NADH + H+ + 2-Demethylmenaquinone 8 → NAD + 2-Demethylmenaquinol 8 in the cytosol. quinone reductase (EC 1.6.5.2, 1.6.5.3), encoded by AT687_RS00420 and AT687_RS05885.
- L-Lactate + Ubiquinone-8 → Pyruvate + Ubiquinol-8 in the cytosol. lactate oxidation (EC 1.1.2.3), encoded by AT687_RS10960 and AT687_RS01690.
- 2 H+ [cytosol] + Nitrate [cytosol] + Ubiquinol-8 [cytosol] → H2O [cytosol] + 2 H+ [extracellular space] + Nitrite [cytosol] + Ubiquinone-8 [cytosol]. Nitrate reductase (Ubiquinol-8) (EC 1.7.99.4), encoded by narI [AT687_RS02040] and narJ [AT687_RS02045] and AT687_RS02055 and narH [AT687_RS02050].
- 2 H+ [cytosol] + Nitrate [cytosol] + Menaquinol 8 [cytosol] ⇌ H2O [cytosol] + 2 H+ [extracellular space] + Nitrite [cytosol] + Menaquinone 8 [cytosol]. Nitrate reductase (Menaquinol-8), encoded by narI [AT687_RS02040] and narJ [AT687_RS02045] and AT687_RS02055 and narH [AT687_RS02050].
- NADH + H+ + Menaquinone 8 → NAD + Menaquinol 8 in the cytosol. NADH dehydrogenase (menaquinone-8 & 0 protons) (EC 1.6.5.3), encoded by AT687_RS00420 and AT687_RS05885.
- 0.5 O2 [cytosol] + 2 H+ [cytosol] + Menaquinol 8 [cytosol] → H2O [cytosol] + 2 H+ [extracellular space] + Menaquinone 8 [cytosol]. cytochrome oxidase bd (menaquinol-8: 2 protons), encoded by qcrB [AT687_RS07930] or AT687_RS09260 or qcrA [AT687_RS07935] or cydB [AT687_RS09265] or AT687_RS01415.
- L-Lactate + Menaquinone 8 → Pyruvate + Menaquinol 8 in the cytosol. L-Lactate dehydrogenase (menaquinone) (EC 1.1.2.3), encoded by AT687_RS10960 and AT687_RS01690.
- 2 H+ [cytosol] + H2 [cytosol] + Menaquinone 8 [cytosol] → 2 H+ [extracellular space] + Menaquinol 8 [cytosol]. Hydrogenase (menaquinone8: 2 protons) (EC 1.18.99.1), encoded by AT687_RS02950 and AT687_RS02955.
- 2 H+ [cytosol] + H2 [cytosol] + 2-Demethylmenaquinone 8 [cytosol] → 2 H+ [extracellular space] + 2-Demethylmenaquinol 8 [cytosol]. Hydrogenase (Demethylmenaquinone-8: 2 protons) (EC 1.18.99.1), encoded by AT687_RS02950 and AT687_RS02955.